Cardiolipin Biosynthesis CL(i-12:0/a-13:0/18:2(9Z,11Z)/i-13:0)[rac] (SMP0356490)

Organism: Homo sapiens
Category: Metabolite Pathway / Metabolic

Summary
Cardiolipin (CL) is an important component of the inner mitochondrial membrane where it constitutes about 20% of the total lipid composition. It is essential for the optimal function of numerous enzymes that are involved in mitochondrial energy metabolism (Wikipedia). Cardiolipin biosynthesis occurs mainly in the mitochondria, but there also exists an alternative synthesis route for CDP-diacylglycerol that takes place in the endoplasmic reticulum. This second route may supplement this pathway. All membrane-localized enzymes are coloured dark green in the image. First, dihydroxyacetone phosphate (or glycerone phosphate) from glycolysis is used by the cytosolic enzyme glycerol-3-phosphate dehydrogenase [NAD(+)] to synthesize sn-glycerol 3-phosphate. Second, the mitochondrial outer membrane enzyme glycerol-3-phosphate acyltransferase esterifies an acyl-group to the sn-1 position of sn-glycerol 3-phosphate to form 1-acyl-sn-glycerol 3-phosphate (lysophosphatidic acid or LPA). Third, the enzyme 1-acyl-sn-glycerol-3-phosphate acyltransferase converts LPA into phosphatidic acid (PA or 1,2-diacyl-sn-glycerol 3-phosphate) by esterifying an acyl-group to the sn-2 position of the glycerol backbone. PA is then transferred to the inner mitochondrial membrane to continue cardiolipin synthesis. Fourth, magnesium-dependent phosphatidate cytidylyltransferase catalyzes the conversion of PA into CDP-diacylglycerol. Fifth, CDP-diacylglycerol--glycerol-3-phosphate 3-phosphatidyltransferase synthesizes phosphatidylglycerophosphate (PGP). Sixth, phosphatidylglycerophosphatase and protein-tyrosine phosphatase dephosphorylates PGP to form phosphatidylglycerol (PG). Last, cardiolipin synthase catalyzes the synthesis of cardiolipin by transferring a phosphatidyl group from a second CDP-diacylglycerol to PG. It requires a divalent metal cation cofactor.

Reactions among these elements
1. Dihydroxyacetone phosphate + NADH => Glycerol 3-phosphate + NAD; enzyme: Glycerol-3-phosphate dehydrogenase [NAD(+)], cytoplasmic (GPD1)
2. Isododecanoyl-CoA + Glycerol 3-phosphate => Coenzyme A + LysoPA(i-12:0/0:0); enzyme: Glycerol-3-phosphate acyltransferase (GPAM)
3. LysoPA(i-12:0/0:0) + Anteisotridecanoyl-CoA => PA(i-12:0/a-13:0) + Coenzyme A; enzyme: 1-Acyl-sn-glycerol-3-phosphate acyltransferase epsilon (AGPAT5)
4. Cytidine triphosphate + PA(i-12:0/a-13:0) => Pyrophosphate + CDP-DG(i-12:0/a-13:0); enzyme: Phosphatidate cytidylyltransferase 2 (CDS2)
5. CDP-DG(i-12:0/a-13:0) + Glycerol 3-phosphate => PGP(i-12:0/a-13:0) + Cytidine monophosphate; enzyme: CDP-diacylglycerol--glycerol-3-phosphate 3-phosphatidyltransferase, mitochondrial (PGS1)

Proteins
Glycerol-3-phosphate dehydrogenase [NAD(+)], cytoplasmic (GPD1, P21695); 1-Acyl-sn-glycerol-3-phosphate acyltransferase epsilon (AGPAT5, Q9NUQ2); Phosphatidate cytidylyltransferase 2 (CDS2, O95674); CDP-diacylglycerol--glycerol-3-phosphate 3-phosphatidyltransferase, mitochondrial (PGS1, Q32NB8); Phosphatidylglycerophosphatase and protein-tyrosine phosphatase 1 (PTPMT1, Q8WUK0); Cardiolipin synthase (CRLS1, Q9UJA2); Glycerol-3-phosphate acyltransferase

Genes in the diagram
GPAM

Metabolites
Anteisotridecanoyl-CoA; CDP-DG(18:2(9Z,11Z)/i-13:0); CDP-DG(i-12:0/a-13:0); Coenzyme A; Cytidine monophosphate; Cytidine triphosphate; Dihydroxyacetone phosphate; Glycerol 3-phosphate; Hydrogen Ion; Isododecanoyl-CoA; LysoPA(i-12:0/0:0); NAD; NADH; PA(i-12:0/a-13:0); PG(16:0/16:0); PGP(i-12:0/a-13:0); Phosphate; Pyrophosphate; Water

References
PMID 16678169, PMID 21173190, PMID 22409430, PMID 16460752, PMID 24549054, PMID 7772607, PMID 14702039, PMID 17974005